One subsystem of ModelinRefCondition_5g2oxpt (SystemsBioinformatics/cbmpy), a genome-scale metabolic model of an organism or community that the file does not name: 19 reactions.
The model file names no subsystems; reactions are grouped by the subsystem or pathway that their identifiers have in BiGG, VMH, KEGG or MetaCyc, so a group may be only a fragment of its pathway.

reaction | equation | compartment | EC | gene rule | PMID
Seryl-tRNA synthetase | ATP + L-Serine + tRNA(Ser) → Diphosphate + AMP + L-Seryl-tRNA(Ser) | cytosol | 6.1.1.11 | - | -
Threonyl-tRNA synthetase | ATP + L-Threonine + tRNA(Thr) → Diphosphate + AMP + L-Threonyl-tRNA(Thr) | cytosol | 6.1.1.3 | - | -
Prolyl-tRNA synthetase | ATP + L-Proline + tRNA(Pro) → Diphosphate + AMP + L-Prolyl-tRNA(Pro) | cytosol | 6.1.1.15 | - | -
Tryptophanyl-tRNA synthetase | ATP + L-Tryptophan + tRNA(Trp) → Diphosphate + AMP + L-Tryptophanyl-tRNA(Trp) | cytosol | 6.1.1.2 | - | -
Aspartyl-tRNA synthetase | ATP + L-Aspartate + tRNA(Asp) → Diphosphate + AMP + L-Aspartyl-tRNA(Asp) | cytosol | 6.1.1.12, 6.1.1.23 | - | -
Alanyl-tRNA synthetase | ATP + L-Alanine + tRNA(Ala) → Diphosphate + AMP + L-Alanyl-tRNA(Ala) | cytosol | 6.1.1.7 | - | -
Asparaginyl-tRNA synthetase | ATP + L-Asparagine + tRNA(Asn) → Diphosphate + AMP + L-Asparaginyl-tRNA(Asn) | cytosol | 6.1.1.22 | - | -
Arginyl-tRNA synthetase | ATP + L-Arginine + tRNA(Arg) → Diphosphate + AMP + L-Arginyl-tRNA(Arg) | cytosol | 6.1.1.19 | - | -
Lysyl-tRNA synthetase | ATP + L-Lysine + tRNA(Lys) → Diphosphate + AMP + L-Lysine-tRNA (Lys) | cytosol | 6.1.1.6 | - | -
Isoleucyl-tRNA synthetase | ATP + L-Isoleucine + tRNA(Ile) → Diphosphate + AMP + L-Isoleucyl-tRNA(Ile) | cytosol | 6.1.1.5 | - | -
Leucyl-tRNA synthetase | ATP + L-Leucine + tRNA(Leu) → Diphosphate + AMP + L-Leucyl-tRNA(Leu) | cytosol | 6.1.1.4 | - | -
Glycyl-tRNA synthetase | ATP + Glycine + tRNA(Gly) → Diphosphate + AMP + Glycyl-tRNA(Gly) | cytosol | 6.1.1.14 | - | -
Histidyl-tRNA synthetase | ATP + L-Histidine + tRNA(His) → Diphosphate + AMP + L-Histidyl-tRNA(His) | cytosol | 6.1.1.21 | - | -
Cysteinyl-tRNA synthetase | ATP + L-Cysteine + tRNA(Cys) → Diphosphate + AMP + L-Cysteinyl-tRNA(Cys) | cytosol | 6.1.1.15, 6.1.1.16 | - | -
Methionyl-tRNA synthetase | ATP + L-Methionine + tRNA(Met) → Diphosphate + AMP + L-Methionyl-tRNA (Met) | cytosol | 6.1.1.10 | - | -
Methionyl-tRNA formyltransferase | 10-Formyltetrahydrofolate + L-Methionyl-tRNA (Met) → H+ + 5,6,7,8-Tetrahydrofolate + N-Formylmethionyl-tRNA | cytosol | 2.1.2.9 | - | -
tyrosyl-tRNA synthetase | ATP + L-Tyrosine + tRNA(Tyr) → Diphosphate + AMP + L-Tyrosyl-tRNA(Tyr) | cytosol | 6.1.1.1 | - | -
Valyl-tRNA synthetase | ATP + L-Valine + tRNA(Val) → Diphosphate + AMP + L-Valyl-tRNA(Val) | cytosol | 6.1.1.9 | - | -
Phenylalanyl-tRNA synthetase | ATP + L-Phenylalanine + tRNA(Phe) ⇌ Diphosphate + AMP + L-Phenylalanyl-tRNA(Phe) | cytosol | 6.1.1.20 | - | -

Subsystem: tRNA charging